pair8_60-340REF (csiro/PLUM): Glycerolipid metabolism
Organism: Pseudomonas aeruginosa PAO1
10 reactions.
The model file names no subsystems; reactions are grouped by the subsystem or pathway that their identifiers have in BiGG, VMH, KEGG or MetaCyc, so a group may be only a fragment of its pathway.

- Triacylglycerol (16:0/18:1(9Z)/18:3(5Z,9Z,12Z)) + H2O => 1,2-Diacyl-sn-glycerol (1-hexadecanoyl,2-(9Z)-octadecenoyl, 16:0/18:1(9Z)) + Pinolenic acid (18:3(5Z,9Z,12Z)) + H+ in the cytosol. Triacylglycerol acylhydrolase (16:0/18:1(9Z)/18:3(5Z,9Z,12Z)), no gene assigned.
- 1-monoacylglycerol (18:1(11Z)) + H2O => Glycerol + Octadecenoate (n-C18:1) + H+ in the cytosol. 1-acylglycerol acylhydrolase (18:1(11Z)), no gene assigned.
- Diacylglyceryl-N,N,N-trimethylhomoserine (18:2(9Z,12Z)/18:1(9Z)) + 2 NADH + O2 => Diacylglyceryl-N,N,N-trimethylhomoserine (18:3(9Z,12Z,15Z)/18:1(9Z)) + 2 H2O + 2 NAD+ in the cytosol. Linoleate desaturase (18:3(9Z,12Z,15Z)/18:1(9Z)), no gene assigned.
- D-Glyceraldehyde + H+ + NADPH => Glycerol + NADP+ in the cytosol. Alcohol dehydrogenase  glycerol  NADP (EC 1.1.1.2, 1.1.1.21, 1.1.1.372), no gene assigned.
- Octadecanoyl-coa + sn-Glycerol 3-phosphate => 1-octadecanoyl-sn-glycerol 3-phosphate + CoA in the cytosol. Glycerol-3-phosphate: acyl-coa acyltransferase (18:0), no gene assigned.
- Triacylglycerol (18:1(9Z)/18:1(9Z)/18:1(9Z)) + H2O => 1,2-Diacyl-sn-glycerol (1,2-di-(9Z)-octadecenoyl, 18:1(9Z)/18:1(9Z)) + Octadecenoate (18:1(9Z)) + H+ in the cytosol. Triacylglycerol acylhydrolase (18:1(9Z)/18:1(9Z)/18:1(9Z)), no gene assigned.
- 1,2-Diacyl-sn-glycerol (1,2-di-(11Z)-octadecenoyl, 18:1(11Z)/18:1(11Z)) + 1-hexadecanoyl,2-(9Z)-octadecenoyl-sn-glycerol 3-phosphate => 1-hexadecanoyl-sn-glycerol 3-phosphate + Triacylglycerol (18:1(11Z)/18:1(11Z)/18:1(9Z)) in the cytosol. Phospholipid: diacylglycerol acyltransferase (18:1(9Z)), no gene assigned.
- Triacylglycerol (18:1(9Z)/18:1(11Z)/18:0) + H2O => 1,2-Diacyl-sn-glycerol (1-(9Z)-octadecenoyl,2-(11Z)-octadecenoyl, 18:1(9Z)/18:1(11Z)) + H+ + Octadecanoate (n-C18:0) in the cytosol. Triacylglycerol acylhydrolase (18:1(9Z)/18:1(11Z)/18:0), no gene assigned.
- 1,2-Diacyl-sn-glycerol (1-(9Z)-octadecenoyl,2-(11Z)-octadecenoyl, 18:1(9Z)/18:1(11Z)) + (11Z)-octadecenoyl-coa => Triacylglycerol (18:1(9Z)/18:1(11Z)/18:1(11Z)) + CoA in the cytosol. Acyl-CoA: diacylglycerol acyltransferase (18:1(11Z)), no gene assigned.
- 2 NADH + O2 + Phosphatidylethanolamine (18:1(9Z)/18:1(9Z)) => 2 H2O + 2 NAD+ + Phosphatidylethanolamine (18:1(9Z)/18:2(9Z,12Z)) in the cytosol. Oleate desaturase (18:1(9Z)/18:2(9Z,12Z)) (PE), no gene assigned.